One subsystem of SRR9220281.asm1 (Gibbons-Lab/2021_microbiome_course_data), a genome-scale metabolic model of an organism or community that the file does not name: 44 reactions and 26 genes.
The model file names no subsystems; reactions are grouped by the subsystem or pathway that their identifiers have in BiGG, VMH, KEGG or MetaCyc, so a group may be only a fragment of its pathway.

1. 3-hydroxyacyl-[acyl-carrier-protein] dehydratase (n-C8:0), EC 2.3.1.-, 2.3.1.85, 2.3.1.86, 4.2.1.58, 4.2.1.59, 4.2.1.61
   (R)-3-Hydroxyoctanoyl-[acyl-carrier protein] => H2O + Trans-Oct-2-enoyl-[acyl-carrier protein]  (cytosol)
   Genes: k141_75_106
   KEGG R04537; MetaNetX MNXR94888

2. Enoyl-[acyl-carrier-protein] reductase (NADH) (n-C8:0), EC 2.3.1.-
   H+ + NADH + Trans-Oct-2-enoyl-[acyl-carrier protein] => NAD+ + Octanoyl-ACP (n-C8:0ACP)  (cytosol)
   Genes: k141_75_111
   MetaNetX MNXR97867

3. Fatty-acyl-ACP hydrolase, EC 3.1.2.21
   H2O + Octanoyl-ACP (n-C8:0ACP) => Acyl carrier protein + H+ + Octanoate (n-C8:0)  (cytosol)
   MetaNetX MNXR99125

4. Acyl-[acyl-carrier-protein] synthetase  (n-C14:1), EC 6.2.1.20
   Acyl carrier protein + ATP + Tetradecenoate (n-C14:1) => AMP + Diphosphate + Cis-tetradec-7-enoyl-[acyl-carrier protein] (n-C14:1)  (cytosol)
   Genes: k141_13_82 or k141_75_112
   MetaNetX MNXR95141

5. Acyl-[acyl-carrier-protein] synthetase  (n-C16:1)
   Acyl carrier protein + ATP + Hexadecenoate (n-C16:1) => AMP + Cis-hexadec-9-enoyl-[acyl-carrier protein] (n-C16:1) + Diphosphate  (cytosol)
   Genes: k141_13_82 or k141_75_112
   MetaNetX MNXR95143

6. Acyl-[acyl-carrier-protein] synthetase  (n-C12:0), EC 6.2.1.
   Acyl carrier protein + ATP + Dodecanoate (n-C12:0) => AMP + Dodecanoyl-ACP (n-C12:0ACP) + Diphosphate  (cytosol)
   Genes: k141_13_82 or k141_75_112
   MetaNetX MNXR95146

7. Acyl-[acyl-carrier-protein] synthetase  (n-C8:0), EC 6.2.1.
   Acyl carrier protein + ATP + Octanoate (n-C8:0) => AMP + Octanoyl-ACP (n-C8:0ACP) + Diphosphate  (cytosol)
   Genes: k141_13_82 or k141_75_112
   MetaNetX MNXR95148

8. D-alanine-D-alanine ligase (reversible), EC 6.3.2.4
   2 D-Alanine + ATP <=> ADP + D-Alanyl-D-alanine + H+ + Phosphate  (cytosol)
   Genes: k141_59_39
   Rhea 11224, 11225; KEGG R01150; MetaNetX MNXR95678

9. UDP-N-acetylmuramoyl-L-alanyl-D-glutamyl-meso-2,6-diaminopimeloyl-D-alanyl-D-alanine synthetase, EC 6.3.2.10
   D-Alanyl-D-alanine + ATP + UDP-N-acetylmuramoyl-L-alanyl-D-gamma-glutamyl-meso-2,6-diaminopimelate => ADP + H+ + Phosphate + UDP-N-acetylmuramoyl-L-alanyl-D-glutamyl-meso-2,6-diaminopimeloyl-D-alanyl-D-alanine  (cytosol)
   Genes: k141_59_40 or k141_72_48
   MetaNetX MNXR105094

10. Phospho-N-acetylmuramoyl-pentapeptide-transferase (meso-2,6-diaminopimelate), EC 2.7.8.13
   Undecaprenyl phosphate + UDP-N-acetylmuramoyl-L-alanyl-D-glutamyl-meso-2,6-diaminopimeloyl-D-alanyl-D-alanine => Undecaprenyl-diphospho-N-acetylmuramoyl-L-alanyl-D-glutamyl-meso-2,6-diaminopimeloyl-D-alanyl-D-alanine + UMP  (cytosol)
   Genes: k141_16_109
   MetaNetX MNXR102373

11. UDP-N-acetylglucosamine-N-acetylmuramyl-(pentapeptide)pyrophosphoryl-undecaprenol N-acetylglucosamine transferase, EC 2.4.1.227
   UDP-N-acetyl-D-glucosamine + Undecaprenyl-diphospho-N-acetylmuramoyl-L-alanyl-D-glutamyl-meso-2,6-diaminopimeloyl-D-alanyl-D-alanine => H+ + Undecaprenyl-diphospho-N-acetylmuramoyl-(N-acetylglucosamine)-L-ala-D-glu-meso-2,6-diaminopimeloyl-D-ala-D-ala + UDP  (cytosol)
   Genes: k141_35_16 or k141_65_89
   Rhea 31227, 31228; KEGG R05032, R06174; MetaNetX MNXR139325

12. Fatty-acid-CoA ligase (decanoate transport via vectoral Co-A coupling)
   ATP [cytosol] + CoA [cytosol] + Decanoate (n-C10:0) [periplasm] + H+ [periplasm] => AMP [cytosol] + Decanoyl-CoA (n-C10:0CoA) [cytosol] + H+ [cytosol] + Diphosphate [cytosol]
   Genes: k141_16_24
   MetaNetX MNXR99142

13. Fatty-acid-CoA thioesterase (decanoate), EC 3.1.2.2
   Decanoyl-CoA (n-C10:0CoA) + H2O => CoA + Decanoate (n-C10:0) + H+  (cytosol)
   MetaNetX MNXR99127

14. Fatty-acid-CoA ligase (dodecanoate transport via vectoral Co-A coupling)
   ATP [cytosol] + CoA [cytosol] + Dodecanoate (n-C12:0) [periplasm] + H+ [periplasm] => AMP [cytosol] + Dodecanoyl-CoA (n-C12:0CoA) [cytosol] + H+ [cytosol] + Diphosphate [cytosol]
   Genes: k141_16_24
   MetaNetX MNXR99144

15. Fatty-acid-CoA thioesterase (dodecanoate), EC 3.1.2.2
   Dodecanoyl-CoA (n-C12:0CoA) + H2O => CoA + Dodecanoate (n-C12:0) + H+  (cytosol)
   MetaNetX MNXR99128

16. Fatty-acid-CoA ligase (tetradecanoate transport via vectoral Co-A coupling)
   ATP [cytosol] + CoA [cytosol] + H+ [periplasm] + Tetradecanoate (n-C14:0) [periplasm] => AMP [cytosol] + H+ [cytosol] + Diphosphate [cytosol] + Tetradecanoyl-CoA (n-C14:0CoA) [cytosol]
   Genes: k141_16_24
   MetaNetX MNXR99147

17. Fatty-acid-CoA thioesterase (tetradecanoate), EC 3.1.2.2
   H2O + Tetradecanoyl-CoA (n-C14:0CoA) => CoA + H+ + Tetradecanoate (n-C14:0)  (cytosol)
   MetaNetX MNXR99129

18. Fatty-acid-CoA ligase (tetradecenoate transport via vectoral Co-A coupling)
   ATP [cytosol] + CoA [cytosol] + H+ [periplasm] + Tetradecenoate (n-C14:1) [periplasm] => AMP [cytosol] + H+ [cytosol] + Diphosphate [cytosol] + Tetradecenoyl-CoA (n-C14:1CoA) [cytosol]
   Genes: k141_16_24
   MetaNetX MNXR99149

19. Fatty-acid-CoA thioesterase (tetradecenoate)
   H2O + Tetradecenoyl-CoA (n-C14:1CoA) => CoA + H+ + Tetradecenoate (n-C14:1)  (cytosol)
   MetaNetX MNXR99130

20. Fatty-acid-CoA ligase (hexadecanoate transport via vectoral Co-A coupling)
   ATP [cytosol] + CoA [cytosol] + H+ [periplasm] + Hexadecanoate (n-C16:0) [periplasm] => AMP [cytosol] + H+ [cytosol] + Palmitoyl-CoA (n-C16:0CoA) [cytosol] + Diphosphate [cytosol]
   Genes: k141_16_24
   Rhea 51716, 51717; MetaNetX MNXR99155

21. Fatty-acid-CoA thioesterase (hexadecanoate), EC 3.1.2.2, 3.1.2.22
   H2O + Palmitoyl-CoA (n-C16:0CoA) => CoA + H+ + Hexadecanoate (n-C16:0)  (cytosol)
   Rhea 16645, 16646; KEGG R01274; MetaNetX MNXR99131

22. Fatty-acid-CoA ligase (hexadecenoate transport via vectoral Co-A coupling)
   ATP [cytosol] + CoA [cytosol] + H+ [periplasm] + Hexadecenoate (n-C16:1) [periplasm] => AMP [cytosol] + H+ [cytosol] + Hexadecenoyl-CoA (n-C16:1CoA) [cytosol] + Diphosphate [cytosol]
   Genes: k141_16_24
   MetaNetX MNXR99158

23. Fatty-acid-CoA thioesterase (hexadecenoate)
   H2O + Hexadecenoyl-CoA (n-C16:1CoA) => CoA + H+ + Hexadecenoate (n-C16:1)  (cytosol)
   MetaNetX MNXR99132

24. Fatty-acid-CoA ligase (octadecanoate transport via vectoral Co-A coupling)
   ATP [cytosol] + CoA [cytosol] + H+ [periplasm] + Octadecanoate (n-C18:0) [periplasm] => AMP [cytosol] + H+ [cytosol] + Diphosphate [cytosol] + Stearoyl-CoA (n-C18:0CoA) [cytosol]
   Genes: k141_16_24
   Rhea 51720, 51721; MetaNetX MNXR99167

25. Fatty-acid-CoA thioesterase (octadecanoate), EC 3.1.2.2
   H2O + Stearoyl-CoA (n-C18:0CoA) => CoA + H+ + Octadecanoate (n-C18:0)  (cytosol)
   Rhea 30139, 30140; KEGG R08174; MetaNetX MNXR99133

26. Fatty-acid-CoA ligase (octadecenoate transport via vectoral Co-A coupling)
   ATP [cytosol] + CoA [cytosol] + H+ [periplasm] + Octadecenoate (n-C18:1) [periplasm] => AMP [cytosol] + H+ [cytosol] + Octadecenoyl-CoA (n-C18:1CoA) [cytosol] + Diphosphate [cytosol]
   Genes: k141_16_24
   MetaNetX MNXR99173

27. Fatty-acid-CoA thioesterase (octadecenoate)
   H2O + Octadecenoyl-CoA (n-C18:1CoA) => CoA + H+ + Octadecenoate (n-C18:1)  (cytosol)
   MetaNetX MNXR99134

28. Fatty-acid-CoA ligase (hexanoate transport via vectoral Co-A coupling)
   ATP [cytosol] + CoA [cytosol] + H+ [periplasm] + Hexanoate (n-C6:0) [periplasm] => AMP [cytosol] + H+ [cytosol] + Hexanoyl-CoA (n-C6:0CoA) [cytosol] + Diphosphate [cytosol]
   Genes: k141_16_24
   MetaNetX MNXR99204

29. Fatty-acid-CoA ligase (octanoate transport via vectoral Co-A coupling)
   ATP [cytosol] + CoA [cytosol] + H+ [periplasm] + Octanoate (n-C8:0) [periplasm] => AMP [cytosol] + H+ [cytosol] + Octanoyl-CoA (n-C8:0CoA) [cytosol] + Diphosphate [cytosol]
   Genes: k141_16_24
   Rhea 51824, 51825; MetaNetX MNXR99206

30. Glucosamine-1-phosphate N-acetyltransferase, EC 2.3.1.157, 2.3.1.4
   Acetyl-CoA + D-Glucosamine 1-phosphate => N-Acetyl-D-glucosamine 1-phosphate + CoA + H+  (cytosol)
   Genes: k141_2_1 or k141_56_34
   MetaNetX MNXR99841

31. UDP-N-acetylglucosamine diphosphorylase, EC 2.7.7.23
   N-Acetyl-D-glucosamine 1-phosphate + H+ + UTP => Diphosphate + UDP-N-acetyl-D-glucosamine  (cytosol)
   Genes: k141_2_1 or k141_56_34
   MetaNetX MNXR105033

32. UDP-N-acetylglucosamine 1-carboxyvinyltransferase, EC 2.5.1.7
   Phosphoenolpyruvate + UDP-N-acetyl-D-glucosamine => Phosphate + UDP-N-acetyl-3-O-(1-carboxyvinyl)-D-glucosamine  (cytosol)
   Genes: k141_65_215
   Rhea 18681, 18682; KEGG R00660; MetaNetX MNXR105032

33. UDP-N-acetylenolpyruvoylglucosamine reductase, EC 1.3.1.98
   H+ + NADPH + UDP-N-acetyl-3-O-(1-carboxyvinyl)-D-glucosamine => NADP+ + UDP-N-acetylmuramate  (cytosol)
   Genes: k141_76_93
   Rhea 12248, 12249; KEGG R03192; MetaNetX MNXR141027

34. UDP-N-acetylmuramoyl-L-alanine synthetase, EC 6.3.2.8
   L-Alanine + ATP + UDP-N-acetylmuramate => ADP + H+ + Phosphate + UDP-N-acetylmuramoyl-L-alanine  (cytosol)
   Genes: k141_16_108 or k141_57_55
   Rhea 23372, 23373; KEGG R03193; MetaNetX MNXR141024

35. UDP-N-acetylmuramoyl-L-alanyl-D-glutamate synthetase, EC 6.3.2.9
   ATP + D-Glutamate + UDP-N-acetylmuramoyl-L-alanine => ADP + H+ + Phosphate + UDP-N-acetylmuramoyl-L-alanyl-D-glutamate  (cytosol)
   Genes: k141_16_108
   Rhea 16429, 16430; KEGG R02783; MetaNetX MNXR105038

36. UDP-N-acetylmuramoyl-L-alanyl-D-glutamyl-meso-2,6-diaminopimelate synthetase, EC 6.3.2.13
   Meso-2,6-Diaminoheptanedioate + ATP + UDP-N-acetylmuramoyl-L-alanyl-D-glutamate => ADP + H+ + Phosphate + UDP-N-acetylmuramoyl-L-alanyl-D-gamma-glutamyl-meso-2,6-diaminopimelate  (cytosol)
   Genes: k141_72_48
   MetaNetX MNXR105013

37. UTP-glucose-1-phosphate uridylyltransferase (irreversible), EC 2.7.7.64, 2.7.7.9
   D-Glucose 1-phosphate + H+ + UTP => Diphosphate + UDPglucose  (cytosol)
   Genes: k141_35_46
   Rhea 19889, 19890; KEGG R00289; MetaNetX MNXR143121

38. Glutamine-fructose-6-phosphate transaminase, EC 2.6.1.16
   D-Fructose 6-phosphate + L-Glutamine => D-Glucosamine 6-phosphate + L-Glutamate  (cytosol)
   Genes: k141_26_5 or k141_76_54
   MetaNetX MNXR100107

39. Phosphoglucosamine mutase, EC 5.4.2.10
   D-Glucosamine 1-phosphate <=> D-Glucosamine 6-phosphate  (cytosol)
   Genes: k141_1_5 or k141_76_53
   Rhea 23424, 23425; KEGG R02060; MetaNetX MNXR102526

40. Glutamate racemase, EC 5.1.1.3
   D-Glutamate <=> L-Glutamate  (cytosol)
   Genes: k141_59_26
   Rhea 12813, 12814; KEGG R00260; MetaNetX MNXR100288

41. Undecaprenyl-diphosphatase
   H2O + Undecaprenyl diphosphate => H+ + Phosphate + Undecaprenyl phosphate  (cytosol)
   Genes: k141_2_35 or k141_66_30
   Rhea 17069, 17070; MetaNetX MNXR105042

42. Undecaprenyl-diphosphatase (periplasm)
   H2O + Undecaprenyl diphosphate => H+ + Phosphate + Undecaprenyl phosphate  (extracellular space)
   Genes: k141_2_35
   Rhea 17069, 17070; MetaNetX MNXR105042

43. GDP-mannose phyrophosphatase, EC 3.6.1.-, 3.6.1.21
   GDP-D-mannose + H2O => GMP + 2 H+ + D-Mannose 1-phosphate  (cytosol)
   Rhea 27978, 27979; KEGG R00881; MetaNetX MNXR100092

44. Mannose-1-phosphate guanylyltransferase (GDP), EC 2.7.7.22
   GDP + H+ + D-Mannose 1-phosphate => GDP-D-mannose + Phosphate  (cytosol)
   Genes: k141_16_74
   Rhea 12905, 12906; KEGG R00883; MetaNetX MNXR101376

Subsystem: Cell Envelope Biosynthesis